One subsystem of 1080 (emmaatlls/git_repository_emma), a genome-scale metabolic model of an organism or community that the file does not name: 3 reactions and 5 genes.
The model file names no subsystems; reactions are grouped by the subsystem or pathway that their identifiers have in BiGG, VMH, KEGG or MetaCyc, so a group may be only a fragment of its pathway.

1. Aldehyde dehydrogenase  formaldehyde  NAD, EC 1.2.1.46
   Formaldehyde + H2O + NAD+ -> Formate + 2 H+ + NADH  (cytosol)
   Genes: NOCFIE_00046 or NOCFIE_01257

2. CMCBTFL
   Carboxymycobactin T (R=8 carbon, final carbon is carboxyl group) [cytosol] + Iron (Fe3+) [extracellular space] -> Iron(III) chelated carboxymycobactin T (R=8 carbon, final carbon is carboxyl group) [cytosol]
   Genes: NOCFIE_00723 and NOCFIE_03203 and NOCFIE_03916

3. CMCBTFU
   Iron(III) chelated carboxymycobactin T (R=8 carbon, final carbon is carboxyl group) -> Carboxymycobactin T (R=8 carbon, final carbon is carboxyl group) + Iron (Fe3+) + H+  (cytosol)
   Genes: NOCFIE_00723 and NOCFIE_03203 and NOCFIE_03916

Genes: NOCFIE_00046, NOCFIE_01257, NOCFIE_00723, NOCFIE_03203, NOCFIE_03916

Subsystem: Redox Metabolism